One subsystem of MEint283 (joshamilton/Hamilton_acI_2017), a genome-scale metabolic model of an organism or community that the file does not name: 12 reactions and 7 genes.
The model file names no subsystems; reactions are grouped by the subsystem or pathway that their identifiers have in BiGG, VMH, KEGG or MetaCyc, so a group may be only a fragment of its pathway.

1. GTP 7,8-8,9-dihydrolase, EC 3.5.4.16
   GTP → Formamidopyrimidine nucleoside triphosphate  (cytosol)
   Genes: MEint283_CDS_783

2. Formamidopyrimidine nucleoside triphosphate 7,8-8,9-dihydrolase, EC 3.5.4.16
   Formamidopyrimidine nucleoside triphosphate ⇌ Formate + 2,5-Diaminopyrimidine nucleoside triphosphate  (cytosol)
   Genes: MEint283_CDS_783

3. GTP 7,8-8,9-dihydrolase, EC 3.5.4.16
   2,5-Diaminopyrimidine nucleoside triphosphate ⇌ 2,5-Diamino-6-(5'-triphosphoryl-3',4'-trihydroxy-2'-oxopentyl)- amino-4-oxopyrimidine  (cytosol)
   Genes: MEint283_CDS_783

4. 2-Amino-4-hydroxy-6-(erythro-1,2,3-trihydroxypropyl), EC 3.5.4.16
   2,5-Diamino-6-(5'-triphosphoryl-3',4'-trihydroxy-2'-oxopentyl)- amino-4-oxopyrimidine → 7,8-Dihydroneopterin 3'-triphosphate  (cytosol)
   Genes: MEint283_CDS_783

5. Tetrahydrofolate:L-glutamate gamma-ligase (ADP-forming), EC 6.3.2.17
   L-Glutamate + Tetrahydrofolate → THF-L-glutamate  (cytosol)
   Genes: MEint283_CDS_1226 and MEint283_CDS_1226

6. 2-Amino-4-hydroxy-6-(D-erythro-1,2,3-trihydroxypropyl)-7,8-, EC 4.1.2.25
   Dihydroneopterin ⇌ Glycolaldehyde + 6-hydroxymethyl dihydropterin  (cytosol)
   Genes: MEint283_CDS_785

7. 2-Amino-4-hydroxy-6-hydroxymethyl-7,8-dihydropteridine:4-, EC 2.5.1.15
   ABEE + 6-hydroxymethyl dihydropterin ⇌ Dihydropteroate  (cytosol)
   Genes: MEint283_CDS_784

8. 7,8-dihydropteroate:L-glutamate ligase (ADP-forming), EC 6.3.2.12, 6.3.2.17
   L-Glutamate + Dihydropteroate → Dihydrofolate  (cytosol)
   Genes: MEint283_CDS_1226 and MEint283_CDS_1226

9. ATP:2-amino-4-hydroxy-6-hydroxymethyl-7,8-dihydropteridine, EC 2.7.6.3
   6-hydroxymethyl dihydropterin ⇌ 2-Amino-4-hydroxy-6-hydroxymethyl-7-8-dihydropteridinediphosphate  (cytosol)
   Genes: MEint283_CDS_786

10. 2-Amino-4-hydroxy-6-hydroxymethyl-7,8-dihydropteridine-, EC 2.5.1.15
   ABEE + 2-Amino-4-hydroxy-6-hydroxymethyl-7-8-dihydropteridinediphosphate → Dihydropteroate  (cytosol)
   Genes: MEint283_CDS_784

11. chorismate:L-glutamine aminotransferase, EC 2.6.1.85
   Chorismate ⇌ ADC  (cytosol)
   Genes: MEint283_CDS_1291

12. 4-amino-4-deoxychorismate pyruvate-lyase, EC 4.1.3.38
   ADC → Pyruvate + ABEE  (cytosol)
   Genes: MEint283_CDS_1290

Subsystem: Folate biosynthesis